GCF_000154205.1_ASM15420v1_genomic (zimmmermann-kogadeeva-group/GEMsembler): 2-aminoethylphosphonate biosynthesis
Organism: an organism or community that the file does not name
3 reactions and 3 genes.

1. Phosphoenolpyruvate 2,3-phosphonomutase (rxn00462_c0), EC 5.4.2.9
   Phosphoenolpyruvate <-> 3-Phosphonopyruvate  (cytosol)
   Genes: NZ_DS362246.1_290199_288919

2. 3-phosphonopyruvate carboxy-lyase (rxn02845_c0), EC 4.1.1.82
   2 H+ + 3-Phosphonopyruvate -> CO2 + Phosphonoacetaldehyde  (cytosol)
   Genes: NZ_DS362246.1_288866_287742

3. (2-Aminoethyl)phosphonate:pyruvate aminotransferase (rxn02900_c0), EC 2.6.1.37
   Pyruvate + Ciliatine <-> L-Alanine + Phosphonoacetaldehyde  (cytosol)
   Genes: NZ_DS362249.1_431468_430344

Genes: NZ_DS362246.1_290199_288919, NZ_DS362246.1_288866_287742, NZ_DS362249.1_431468_430344